A KEGG organism pathway
Organism: Bradyrhizobium genosp. A (Prokaryotes > Bacteria > Alphaproteobacteria > Bradyrhizobium)
The steps and any description are KEGG's general ones. This genome's genes are matched to them by orthology.
Only part of this genome's gene assignments is listed here.

## Reactions
* 4-Hydroxybenzoate + all-trans-Polyprenyl diphosphate => 4-Hydroxy-3-polyprenylbenzoate. all-trans-Polyprenyl diphosphate + 4-Hydroxybenzoate <=> 4-Hydroxy-3-polyprenylbenzoate + Diphosphate (R05000, EC 2.5.1.39). Catalysed by 4-hydroxybenzoate polyprenyltransferase: ubiA (ACP2YP_06250).
* 2-Polyprenyl-6-hydroxyphenol => 2-Polyprenyl-6-methoxyphenol. 2-Polyprenyl-6-hydroxyphenol + S-Adenosyl-L-methionine <=> 2-Polyprenyl-6-methoxyphenol + S-Adenosyl-L-homocysteine (R08769, EC 2.1.1.222). Catalysed by 2-polyprenyl-6-hydroxyphenyl methylase / 3-demethylubiquinone-9 3-methyltransferase: ubiG (ACP2YP_03055).
* 3-Demethylubiquinol => Ubiquinol. S-Adenosyl-L-methionine + 3-Demethylubiquinol <=> S-Adenosyl-L-homocysteine + Ubiquinol (R12657, EC 2.1.1.64). Catalysed by 2-polyprenyl-6-hydroxyphenyl methylase / 3-demethylubiquinone-9 3-methyltransferase: ubiG.

This pathway is Ubiquinone and other terpenoid-quinone biosynthesis - Bradyrhizobium genosp. A.
KEGG pathway bgea00130
Class: Metabolism > Metabolism of cofactors and vitamins
